A KEGG organism pathway
Organism: Arthrobacter sp. QXT-31 (Prokaryotes > Bacteria > Actinomycetota > Arthrobacter)
Derived from the reference map by orthology, which does not show that the pathway is active here.

## Reaction sequence 1
Step 1: Pyruvate => (S)-2-Acetolactate. (S)-2-Acetolactate + CO2 <=> 2 Pyruvate (R00226, EC 2.2.1.6). Catalysed by acetolactate synthase I/II/III large subunit: BWQ92_05780, BWQ92_18850, BWQ92_12965; acetolactate synthase I/III small subunit: BWQ92_18855.
Step 2: (S)-2-Acetolactate <=> 3-Hydroxy-3-methyl-2-oxobutanoic acid (R05071, EC 1.1.1.86). Catalysed by ketol-acid reductoisomerase: BWQ92_18860.
Step 3: 3-Hydroxy-3-methyl-2-oxobutanoic acid <=> (R)-2,3-Dihydroxy-3-methylbutanoate. (R)-2,3-Dihydroxy-3-methylbutanoate + NADP+ <=> 3-Hydroxy-3-methyl-2-oxobutanoic acid + NADPH + H+ (R04440, EC 1.1.1.86). Catalysed by ketol-acid reductoisomerase: BWQ92_18860.
  Alternative to steps 2-3: (S)-2-Acetolactate => (R)-2,3-Dihydroxy-3-methylbutanoate. (R)-2,3-Dihydroxy-3-methylbutanoate + NADP+ <=> (S)-2-Acetolactate + NADPH + H+ (R04439, EC 1.1.1.86). Catalysed by ketol-acid reductoisomerase: BWQ92_18860.
Step 4: (R)-2,3-Dihydroxy-3-methylbutanoate => 3-Methyl-2-oxobutanoic acid. (R)-2,3-Dihydroxy-3-methylbutanoate <=> 3-Methyl-2-oxobutanoic acid + H2O (R04441, EC 4.2.1.9). Catalysed by dihydroxy-acid dehydratase: BWQ92_09060, BWQ92_18845.
Step 5: 3-Methyl-2-oxobutanoic acid => L-Valine. L-Valine + 2-Oxoglutarate <=> 3-Methyl-2-oxobutanoic acid + L-Glutamate (R01214, EC 2.6.1.42). Catalysed by branched-chain amino acid aminotransferase: BWQ92_18900.
Step 6: New starting compound: 2-Oxobutanoate => (S)-2-Aceto-2-hydroxybutanoate. Pyruvate + 2-Oxobutanoate <=> (S)-2-Aceto-2-hydroxybutanoate + CO2 (R08648, EC 2.2.1.6). Catalysed by acetolactate synthase I/II/III large subunit: BWQ92_05780, BWQ92_18850, BWQ92_12965; acetolactate synthase I/III small subunit: BWQ92_18855.
Step 7: (S)-2-Aceto-2-hydroxybutanoate <=> (R)-3-Hydroxy-3-methyl-2-oxopentanoate (R05069, EC 1.1.1.86). Catalysed by ketol-acid reductoisomerase: BWQ92_18860.
Step 8: (R)-3-Hydroxy-3-methyl-2-oxopentanoate <=> (R)-2,3-Dihydroxy-3-methylpentanoate. (R)-2,3-Dihydroxy-3-methylpentanoate + NADP+ <=> (R)-3-Hydroxy-3-methyl-2-oxopentanoate + NADPH + H+ (R05068, EC 1.1.1.86). Catalysed by ketol-acid reductoisomerase: BWQ92_18860.
Step 9: (R)-2,3-Dihydroxy-3-methylpentanoate => (S)-3-Methyl-2-oxopentanoic acid. (R)-2,3-Dihydroxy-3-methylpentanoate <=> (S)-3-Methyl-2-oxopentanoic acid + H2O (R05070, EC 4.2.1.9). Catalysed by dihydroxy-acid dehydratase: BWQ92_09060, BWQ92_18845.
Step 10: (S)-3-Methyl-2-oxopentanoic acid => L-Isoleucine. L-Isoleucine + 2-Oxoglutarate <=> (S)-3-Methyl-2-oxopentanoic acid + L-Glutamate (R02199, EC 2.6.1.42). Catalysed by branched-chain amino acid aminotransferase: BWQ92_18900.

## Reaction sequence 2
Step 1: 3-Methyl-2-oxobutanoic acid + Acetyl-CoA => alpha-Isopropylmalate. alpha-Isopropylmalate + CoA <=> Acetyl-CoA + 3-Methyl-2-oxobutanoic acid + H2O (R01213, EC 2.3.3.13). Catalysed by 2-isopropylmalate synthase: BWQ92_20755.
Step 2: alpha-Isopropylmalate <=> (2R,3S)-3-Isopropylmalate. alpha-Isopropylmalate <=> 2-Isopropylmaleate + H2O (R03968, EC 4.2.1.33). Catalysed by 3-isopropylmalate/(R)-2-methylmalate dehydratase large subunit: BWQ92_18960; 3-isopropylmalate/(R)-2-methylmalate dehydratase small subunit: BWQ92_18965. Then: (2R,3S)-3-Isopropylmalate <=> 2-Isopropylmaleate + H2O (R04001, EC 4.2.1.33). Catalysed by 3-isopropylmalate/(R)-2-methylmalate dehydratase large subunit: BWQ92_18960; 3-isopropylmalate/(R)-2-methylmalate dehydratase small subunit: BWQ92_18965.
Step 3: (2R,3S)-3-Isopropylmalate => 4-Methyl-2-oxopentanoate. (2R,3S)-3-Isopropylmalate + NAD+ <=> (2S)-2-Isopropyl-3-oxosuccinate + NADH + H+ (R04426, EC 1.1.1.85). Catalysed by 3-isopropylmalate dehydrogenase: BWQ92_18895. Then: 4-Methyl-2-oxopentanoate + CO2 <=> (2S)-2-Isopropyl-3-oxosuccinate (R01652). Non-enzymatic.

## Reaction sequence 3 (genes listed for only part of it)
Step 1: Pyruvate => (R)-2-Methylmalate. Reaction R07399. No gene is listed for this step.
Step 2: (R)-2-Methylmalate => 2-Methylmaleate. (R)-2-Methylmalate <=> 2-Methylmaleate + H2O (R03896, EC 4.2.1.35). Catalysed by 3-isopropylmalate/(R)-2-methylmalate dehydratase large subunit: BWQ92_18960; 3-isopropylmalate/(R)-2-methylmalate dehydratase small subunit: BWQ92_18965.
Step 3: 2-Methylmaleate => D-erythro-3-Methylmalate. 2-Methylmaleate + H2O <=> D-erythro-3-Methylmalate (R03898, EC 4.2.1.35). Catalysed by 3-isopropylmalate/(R)-2-methylmalate dehydratase large subunit: BWQ92_18960; 3-isopropylmalate/(R)-2-methylmalate dehydratase small subunit: BWQ92_18965.
Step 4: D-erythro-3-Methylmalate => 2-Oxobutanoate. 2-Oxobutanoate + CO2 + NADH + H+ <=> D-erythro-3-Methylmalate + NAD+ (R00994, EC 1.1.1.85). Catalysed by 3-isopropylmalate dehydrogenase: BWQ92_18895.

## Further reactions
  L-Threonine => 2-Oxobutanoate. L-Threonine <=> 2-Oxobutanoate + Ammonia (R00996, EC 4.3.1.19). Catalysed by threonine dehydratase: BWQ92_03970.
  3-Methyl-2-oxobutanoic acid <=> L-Valine. L-Valine + Pyruvate <=> 3-Methyl-2-oxobutanoic acid + L-Alanine (R01215, EC 2.6.1.66). Catalysed by alanine-synthesizing transaminase: BWQ92_17190, BWQ92_13570.
  L-Leucine <=> 4-Methyl-2-oxopentanoate. L-Leucine + 2-Oxoglutarate <=> 4-Methyl-2-oxopentanoate + L-Glutamate (R01090, EC 2.6.1.42). Catalysed by branched-chain amino acid aminotransferase: BWQ92_18900.

The pathway described above: Valine, leucine and isoleucine biosynthesis - Arthrobacter sp. QXT-31
KEGG pathway arq00290
Class: Metabolism > Amino acid metabolism

## Modules complete in this genome
  Valine/isoleucine biosynthesis, pyruvate => valine / 2-oxobutanoate => isoleucine (M00019)
  Isoleucine biosynthesis, threonine => 2-oxobutanoate => isoleucine (M00570)
  Leucine biosynthesis, 2-oxoisovalerate => 2-oxoisocaproate (M00432)
